# Cardiolipin Biosynthesis CL(20:5(5Z,8Z,11Z,14Z,17Z)/18:1(9Z)/20:3(11Z,14Z,17Z)/20:3(11Z,14Z,17Z)) (SMP0321511)

Organism: Mus musculus
Category: Metabolite Pathway / Metabolic

## Description
Cardiolipin (CL) is an important component of the inner mitochondrial membrane where it constitutes about 20% of the total lipid composition. It is essential for the optimal function of numerous enzymes that are involved in mitochondrial energy metabolism (Wikipedia). Cardiolipin biosynthesis occurs mainly in the mitochondria, but there also exists an alternative synthesis route for CDP-diacylglycerol that takes place in the endoplasmic reticulum. This second route may supplement this pathway. All membrane-localized enzymes are coloured dark green in the image. First, dihydroxyacetone phosphate (or glycerone phosphate) from glycolysis is used by the cytosolic enzyme glycerol-3-phosphate dehydrogenase [NAD(+)] to synthesize sn-glycerol 3-phosphate. Second, the mitochondrial outer membrane enzyme glycerol-3-phosphate acyltransferase esterifies an acyl-group to the sn-1 position of sn-glycerol 3-phosphate to form 1-acyl-sn-glycerol 3-phosphate (lysophosphatidic acid or LPA). Third, the enzyme 1-acyl-sn-glycerol-3-phosphate acyltransferase converts LPA into phosphatidic acid (PA or 1,2-diacyl-sn-glycerol 3-phosphate) by esterifying an acyl-group to the sn-2 position of the glycerol backbone. PA is then transferred to the inner mitochondrial membrane to continue cardiolipin synthesis. Fourth, magnesium-dependent phosphatidate cytidylyltransferase catalyzes the conversion of PA into CDP-diacylglycerol. Fifth, CDP-diacylglycerol--glycerol-3-phosphate 3-phosphatidyltransferase synthesizes phosphatidylglycerophosphate (PGP). Sixth, phosphatidylglycerophosphatase and protein-tyrosine phosphatase dephosphorylates PGP to form phosphatidylglycerol (PG). Last, cardiolipin synthase catalyzes the synthesis of cardiolipin by transferring a phosphatidyl group from a second CDP-diacylglycerol to PG. It requires a divalent metal cation cofactor.

## Proteins
Glycerol-3-phosphate dehydrogenase [NAD(+)], cytoplasmic (Gpd1, P13707); Glycerol-3-phosphate dehydrogenase [NAD(+)], cytoplasmic (Gpd1, Q5DTS5); 1-Acyl-sn-glycerol-3-phosphate acyltransferase epsilon (Agpat5, Q9D1E8); 1-acyl-sn-glycerol-3-phosphate acyltransferase epsilon (Agpat5, Q8CGN6); Phosphatidate cytidylyltransferase 2 (Cds2, Q99L43); Phosphatidate cytidylyltransferase 2 (Cds2, Q6NSU1); CDP-diacylglycerol--glycerol-3-phosphate 3-phosphatidyltransferase, mitochondrial (Pgs1, Q8BHF7); CDP-diacylglycerol--glycerol-3-phosphate 3-phosphatidyltransferase, mitochondrial (Pgs1, Q8R4R7); Phosphatidylglycerophosphatase and protein-tyrosine phosphatase 1 (Ptpmt1, Q66GT5); Phosphatidylglycerophosphatase and protein-tyrosine phosphatase 1 (Ptpmt1, Q9D622); Glycerol-3-phosphate acyltransferase; Cardiolipin synthase

## Genes in the diagram
Gpam, Crls1

## Metabolites
Coenzyme A; Cytidine monophosphate; Cytidine triphosphate; Dihydroxyacetone phosphate; Eicosapentaenoyl-CoA; Glycerol 3-phosphate; Hydrogen Ion; LysoPA(20:5(5Z,8Z,11Z,14Z,17Z)/0:0); NAD; NADH; Oleoyl-CoA; PA(20:5(5Z,8Z,11Z,14Z,17Z)/18:1(9Z)); PG(16:0/16:0); Phosphate; Pyrophosphate; Water

## Reactions among these elements
1. Dihydroxyacetone phosphate + NADH => Glycerol 3-phosphate + NAD; catalyst: Glycerol-3-phosphate dehydrogenase [NAD(+)], cytoplasmic (Gpd1)
2. Eicosapentaenoyl-CoA + Glycerol 3-phosphate => Coenzyme A + LysoPA(20:5(5Z,8Z,11Z,14Z,17Z)/0:0); catalyst: Glycerol-3-phosphate acyltransferase (Gpam)

## References
PMID 3027100, PMID 3755721, PMID 3015943, PMID 1721057, PMID 16682971, PMID 16141072